Lysine degradation - Wolbachia endosymbiont of Ostrinia furnacalis
KEGG pathway wex00310
Organism: Wolbachia endosymbiont of Ostrinia furnacalis (Prokaryotes > Bacteria > Alphaproteobacteria > Wolbachia)
Genes are placed on KEGG's reference pathway by orthology. The organism may not use every step.
Class: Metabolism > Amino acid metabolism

Reactions:
[Dihydrolipoyllysine-residue succinyltransferase] S-glutaryldihydrolipoyllysine => Glutaryl-CoA. Glutaryl-CoA + Enzyme N6-(dihydrolipoyl)lysine <=> CoA + [Dihydrolipoyllysine-residue succinyltransferase] S-glutaryldihydrolipoyllysine (R02571, EC 2.3.1.61). Catalysed by 2-oxoglutarate dehydrogenase E2 component (dihydrolipoamide succinyltransferase): odhB (M1L25_000525).
Enzyme N6-(dihydrolipoyl)lysine => Enzyme N6-(lipoyl)lysine. Enzyme N6-(dihydrolipoyl)lysine + NAD+ <=> Enzyme N6-(lipoyl)lysine + NADH + H+ (R07618, EC 1.8.1.4). Catalysed by dihydrolipoyl dehydrogenase: lpdA (M1L25_000229), lpdA (M1L25_000508).
